One subsystem of Gut microbiome atlas model msp_0134, a genome-scale metabolic model of Megamonas funiformis == rupellensis (metagenomic species pangenome msp_0134): 8 reactions.
The model file names no subsystems; reactions are grouped by the subsystem or pathway that their identifiers have in BiGG, VMH, KEGG or MetaCyc, so a group may be only a fragment of its pathway.

1. UDP-N-acetylmuramoyl-L-alanyl-D-glutamyl-L-lysine:alanyl-D-alanine, EC 6.3.2.10
   ATP + Ala-Ala + UDP-N-acetylmuramoyl-L-alanyl-D-glutamyl-L-lysine → ADP + Phosphate + H+ + UDP-N-acetylmuramoyl-L-alanyl-D-glutamyl-L-lysyl-D-alanyl-D-alanine  (cytosol)

2. UDP-N-acetylmuramoyl-L-alanyl-D-glutamyl-L-lysine:alanyl-D-alanine, EC 6.3.2.10
   ATP + Ala-Ala + UDP-N-acetylmuramoyl-L-alanyl-gamma-D-glutamyl-L-lysine → ADP + Phosphate + H+ + UDPMurAc(oyl-L-Ala-D-gamma-Glu-L-Lys-D-Ala-D-Ala)  (cytosol)

3. UDPMurAc(oyl-L-Ala-D-gamma-Glu-L-Lys-D-Ala-D-Ala):undecaprenyl-, EC 2.7.8.13
   Undecaprenylphosphate + UDPMurAc(oyl-L-Ala-D-gamma-Glu-L-Lys-D-Ala-D-Ala) ⇌ UMP + MurAc(oyl-L-Ala-D-gamma-Glu-L-Lys-D-Ala-D-Ala)-diphospho- undecaprenol  (cytosol)

4. UDPMurAc(oyl-L-Ala-D-gamma-Glu-L-Lys-D-Ala-D-Ala):undecaprenyl-, EC 2.7.8.13
   Undecaprenylphosphate + UDP-N-acetylmuramoyl-L-alanyl-D-glutamyl-6-carboxy-L-lysyl-D-alanyl- D-alanine ⇌ UMP + Undecaprenyl-diphospho-N-acetylmuramoyl-L-alanyl-D-glutamyl-meso-2-6-diaminopimeloyl-D-alanyl-D-alanine  (cytosol)

5. UDP-N-acetylglucosamine-N-acetylmuramyl-(pentapeptide)pyrophosphoryl-undecaprenol N-acetylglucosamine transferase, EC 2.4.1.227
   UDP-N-acetylglucosamine + Undecaprenyl-diphospho-N-acetylmuramoyl-L-alanyl-D-glutamyl-meso-2-6-diaminopimeloyl-D-alanyl-D-alanine ⇌ UDP + Undecaprenyl-diphospho-N-acetylmuramoyl--N-acetylglucosamine-L-ala-D-glu-meso-2-6-diaminopimeloyl-D-ala-D-ala  (cytosol)

6. UDP-N-acetylglucosamine-N-acetylmuramyl-(pentapeptide)pyrophosphoryl-undecaprenol N-acetylglucosamine transferase, EC 2.4.1.227
   UDP-N-acetylglucosamine + MurAc(oyl-L-Ala-D-gamma-Glu-L-Lys-D-Ala-D-Ala)-diphospho- undecaprenol ⇌ UDP + Undecaprenyl-diphospho-N-acetylmuramoyl-(N-acetylglucosamine)-L-alanyl-gamma-D-glutamyl-L-lysyl-D-alanyl-D-alanine  (cytosol)

7. Undecaprenyl-diphospho-N-acetylmuramoyl-(N-acetylglucosamine)-, EC 6.3.1.2
   ATP + NH3 + Undecaprenyl-diphospho-N-acetylmuramoyl-(N-acetylglucosamine)-L-alanyl-gamma-D-glutamyl-L-lysyl-D-alanyl-D-alanine → ADP + Phosphate + H+ + Undecaprenyl-diphospho-N-acetylmuramoyl-(N-acetylglucosamine)-L-alanyl-D-isoglutaminyl-L-lysyl-D-alanyl-D-alanine  (cytosol)

8. Undecaprenyl-diphosphate phosphohydrolase, EC 3.6.1.27
   H2O + Bactoprenyl diphosphate → Phosphate + H+ + Undecaprenylphosphate  (cytosol)

Subsystem: Peptidoglycan biosynthesis